Fatty Acid Biosynthesis (SMP0437167)

Organism: Bacteroides salyersiae WAL 10018 = DSM 18765 = JCM 12988
Category: Metabolite Pathway / Metabolic
Propagated by homology from SMP0000919

Description:
The fatty acid biosynthesis starts from acetyl-CoA reacting either with a holo-[acp] through a 3-oxoacyl-[acp] synthase 3 resulting in an acetyl-[acp] or react with hydrogen carbonate through an ATP driven acetyl-CoA carboxylase resulting in a malonyl-CoA. Malonyl-CoA reacts with a holo-acp] through a malonyl-CoA-ACP transacylase resulting in a malonyl-[acp]. This compound can react with a KASI protein resulting in an acetyl-[acp]. A malonyl-[acp] can also react with an acetyl-[acp] through KASI and KASII or with acetyl-CoA through a beta-ketoacyl-ACP synthase to produce an acetoacetyl-[acp]. An acetoacetyl-[acp] is also known as a 3-oxoacyl-[acp]. A 3-oxoacyl-[acp] is reduced through a NDPH mediated 3-oxoacyl-[acp] reductase resulting in a (3R)-3-hydroxyacyl-[acp] (R3 hydroxydecanoyl-[acp]) which can either join the fatty acid metabolism, be dehydrated by an 3R-hydroxymyristoyl-[acp] dehydratase to produce a trans-2-enoyl-[acp] or be dehydrated by a hydroxydecanoyl-[acp] to produce a trans-delta2 decenoyl-[acp]. Trans-2-enoyl-[acp] is reduced by a NADH driven enoyl-[acp] reductase resulting in a 2,3,4-saturated fatty acyl-[acp]. This product then reacts with malonyl-[acp] through KASI and KASII resulting in a holo-acyl carrier protein and a 3- oxoacyl-[acp]. Trans-delta2 decenoyl-[acp] reacts with a 3-hydroxydecanoyl-[acp] dehydrase producing a cis-delta 3-decenoyl-ACP. This product then reacts with KASI to produce a 3-oxo-cis-delta5-dodecenoyl-[acp], which in turn is reduced by a NADPH driven 3-oxoacyl-[acp] resulting in a 3R-hydroxy cis delta5-dodecenoyl-acp. This product is dehydrated by a (3R)-hydroxymyristoyl-[acp] dehydratase resulting in a trans-delta 3- cis-delta 5-dodecenoyl-[acp] which in turn is reduced by a NADH driven enoyl-[acp] reductase resulting in a cis-delta5-dodecenoyl-acp which becomes a metabolite of fatty acid metabolism